One subsystem of 1520815.0 (lanl/friendlyNets), a genome-scale metabolic model of Ruminococcaceae bacterium D5: 3 reactions.
The model file names no subsystems; reactions are grouped by the subsystem or pathway that their identifiers have in BiGG, VMH, KEGG or MetaCyc, so a group may be only a fragment of its pathway.

1. RXN-8629, EC 1.8.1.4
   DIHYDROLIPOYL-GCVH + NAD => PROTEIN-LIPOYLLYSINE + NADH + H+  (cytosol)

2. glycine:H-protein-lipoyllysine oxidoreductase (decarboxylating, acceptor-amino-methylating), EC 1.4.4.2
   Glycine + H+ + PROTEIN-LIPOYLLYSINE => CO2 + AMINOMETHYLDIHYDROLIPOYL-GCVH  (cytosol)

3. [protein]-8-S-aminomethyldihydrolipoyllysine:tetrahydrofolate aminomethyltransferase (ammonia-forming), EC 2.1.2.10
   AMINOMETHYLDIHYDROLIPOYL-GCVH + Tetrahydrofolate => NH3 + 5-10-Methylenetetrahydrofolate + DIHYDROLIPOYL-GCVH  (cytosol)

Subsystem: glycine biosynthesis II